One subsystem of output_pathwaytools_IAI1 (PaulineGHG/aucomana), a genome-scale metabolic model of an organism or community that the file does not name: 3 reactions and 3 genes.

reaction | equation | compartment | EC | gene rule | PMID
2-octaprenyl-6-methoxyphenol hydroxylase, FAD/NAD(P)-binding | 2-methoxy-6-(all-trans-octaprenyl)phenol + dioxygen + NADPH + H+ => 2-methoxy-6-all trans-octaprenyl-1,4-benzoquinol + H2O + NADP+ | cytosol | - | ECIAI1_3026 | -
2-octaprenyl-3-methyl-6-methoxy-1,4-benzoquinol oxygenase | 6-methoxy-3-methyl-2-all-trans-octaprenyl-1,4-benzoquinol + dioxygen + a reduced unknown two electron carrier => 3-demethylubiquinol-8 + H2O + an oxidized unknown electron carrier | cytosol | - | ECIAI1_0646 | -
bifunctional 3-demethylubiquinone-9 3-methyltransferase and 2-octaprenyl-6-hydroxy phenol methylase | S-adenosyl-L-methionine + 3-demethylubiquinol-8 => H+ + ubiquinol-8 + S-adenosyl-L-homocysteine | cytosol | - | ECIAI1_2310 | -

Subsystem: ubiquinol-8 biosynthesis (eukaryotic)